A KEGG organism pathway
Organism: Prevotella dentalis (Prokaryotes > Bacteria > Bacteroidota > Prevotella)
The steps and any description are KEGG's general ones. This genome's genes are matched to them by orthology.

Reaction sequence 1
(1) Pyruvate => (S)-2-Acetolactate. (S)-2-Acetolactate + CO2 <=> 2 Pyruvate (R00226, EC 2.2.1.6). Catalysed by acetolactate synthase I/II/III large subunit: Prede_0816; acetolactate synthase I/III small subunit: Prede_0815.
(2) (S)-2-Acetolactate <=> 3-Hydroxy-3-methyl-2-oxobutanoic acid (R05071, EC 1.1.1.86). Catalysed by ketol-acid reductoisomerase: Prede_0813.
(3) 3-Hydroxy-3-methyl-2-oxobutanoic acid => (R)-2,3-Dihydroxy-3-methylbutanoate. (R)-2,3-Dihydroxy-3-methylbutanoate + NADP+ <=> 3-Hydroxy-3-methyl-2-oxobutanoic acid + NADPH + H+ (R04440, EC 1.1.1.86). Catalysed by ketol-acid reductoisomerase: Prede_0813.
Alternative to steps 2-3: (S)-2-Acetolactate => (R)-2,3-Dihydroxy-3-methylbutanoate. (R)-2,3-Dihydroxy-3-methylbutanoate + NADP+ <=> (S)-2-Acetolactate + NADPH + H+ (R04439, EC 1.1.1.86). Catalysed by ketol-acid reductoisomerase: Prede_0813.
(4) (R)-2,3-Dihydroxy-3-methylbutanoate => 3-Methyl-2-oxobutanoic acid. (R)-2,3-Dihydroxy-3-methylbutanoate <=> 3-Methyl-2-oxobutanoic acid + H2O (R04441, EC 4.2.1.9). Catalysed by dihydroxy-acid dehydratase: Prede_0817.
(5) 3-Methyl-2-oxobutanoic acid <=> L-Valine. L-Valine + 2-Oxoglutarate <=> 3-Methyl-2-oxobutanoic acid + L-Glutamate (R01214, EC 2.6.1.42). Catalysed by branched-chain amino acid aminotransferase: Prede_0441.
(6) New starting compound: 2-Oxobutanoate => (S)-2-Aceto-2-hydroxybutanoate. Pyruvate + 2-Oxobutanoate <=> (S)-2-Aceto-2-hydroxybutanoate + CO2 (R08648, EC 2.2.1.6). Catalysed by acetolactate synthase I/II/III large subunit: Prede_0816; acetolactate synthase I/III small subunit: Prede_0815.
(7) (S)-2-Aceto-2-hydroxybutanoate <=> (R)-3-Hydroxy-3-methyl-2-oxopentanoate (R05069, EC 1.1.1.86). Catalysed by ketol-acid reductoisomerase: Prede_0813.
(8) (R)-3-Hydroxy-3-methyl-2-oxopentanoate => (R)-2,3-Dihydroxy-3-methylpentanoate. (R)-2,3-Dihydroxy-3-methylpentanoate + NADP+ <=> (R)-3-Hydroxy-3-methyl-2-oxopentanoate + NADPH + H+ (R05068, EC 1.1.1.86). Catalysed by ketol-acid reductoisomerase: Prede_0813.
(9) (R)-2,3-Dihydroxy-3-methylpentanoate => (S)-3-Methyl-2-oxopentanoic acid. (R)-2,3-Dihydroxy-3-methylpentanoate <=> (S)-3-Methyl-2-oxopentanoic acid + H2O (R05070, EC 4.2.1.9). Catalysed by dihydroxy-acid dehydratase: Prede_0817.
(10) (S)-3-Methyl-2-oxopentanoic acid <=> L-Isoleucine. L-Isoleucine + 2-Oxoglutarate <=> (S)-3-Methyl-2-oxopentanoic acid + L-Glutamate (R02199, EC 2.6.1.42). Catalysed by branched-chain amino acid aminotransferase: Prede_0441.

Reaction sequence 2
(1) 5-Phospho-alpha-D-ribose 1-diphosphate => 1-(5-Phospho-D-ribosyl)-ATP. 1-(5-Phospho-D-ribosyl)-ATP + Diphosphate <=> ATP + 5-Phospho-alpha-D-ribose 1-diphosphate (R01071, EC 2.4.2.17). Catalysed by ATP phosphoribosyltransferase: Prede_0672.
(2) 1-(5-Phospho-D-ribosyl)-ATP => Phosphoribosyl-AMP. 1-(5-Phospho-D-ribosyl)-ATP + H2O <=> Phosphoribosyl-AMP + Diphosphate (R04035, EC 3.6.1.31). Catalysed by phosphoribosyl-AMP cyclohydrolase / phosphoribosyl-ATP pyrophosphohydrolase: Prede_0594.
(3) Phosphoribosyl-AMP => 5-(5-Phospho-D-ribosylaminoformimino)-1-(5-phosphoribosyl)-imidazole-4-carboxamide. Phosphoribosyl-AMP + H2O <=> 5-(5-Phospho-D-ribosylaminoformimino)-1-(5-phosphoribosyl)-imidazole-4-carboxamide (R04037, EC 3.5.4.19). Catalysed by phosphoribosyl-AMP cyclohydrolase / phosphoribosyl-ATP pyrophosphohydrolase: Prede_0594.
(4) 5-(5-Phospho-D-ribosylaminoformimino)-1-(5-phosphoribosyl)-imidazole-4-carboxamide <=> N-(5'-Phospho-D-1'-ribulosylformimino)-5-amino-1-(5''-phospho-D-ribosyl)-4-imidazolecarboxamide (R04640, EC 5.3.1.16). Catalysed by phosphoribosylformimino-5-aminoimidazole carboxamide ribotide isomerase: Prede_0592.
(5) N-(5'-Phospho-D-1'-ribulosylformimino)-5-amino-1-(5''-phospho-D-ribosyl)-4-imidazolecarboxamide => D-erythro-1-(Imidazol-4-yl)glycerol 3-phosphate. N-(5'-Phospho-D-1'-ribulosylformimino)-5-amino-1-(5''-phospho-D-ribosyl)-4-imidazolecarboxamide + L-Glutamine <=> D-erythro-1-(Imidazol-4-yl)glycerol 3-phosphate + 1-(5'-Phosphoribosyl)-5-amino-4-imidazolecarboxamide + L-Glutamate (R04558, EC 4.3.2.10). Catalysed by imidazole glycerol-phosphate synthase subunit HisF: Prede_0593; imidazole glycerol-phosphate synthase subunit HisH: Prede_0591.
(6) D-erythro-1-(Imidazol-4-yl)glycerol 3-phosphate => 3-(Imidazol-4-yl)-2-oxopropyl phosphate. D-erythro-1-(Imidazol-4-yl)glycerol 3-phosphate <=> 3-(Imidazol-4-yl)-2-oxopropyl phosphate + H2O (R03457, EC 4.2.1.19). Catalysed by imidazoleglycerol-phosphate dehydratase / histidinol-phosphatase: Prede_1796.
(7) 3-(Imidazol-4-yl)-2-oxopropyl phosphate => L-Histidinol phosphate. L-Histidinol phosphate + 2-Oxoglutarate <=> 3-(Imidazol-4-yl)-2-oxopropyl phosphate + L-Glutamate (R03243, EC 2.6.1.9). Catalysed by histidinol-phosphate aminotransferase: Prede_0674.
(8) L-Histidinol phosphate => L-Histidinol. L-Histidinol phosphate + H2O <=> L-Histidinol + Orthophosphate (R03013, EC 3.1.3.15). Catalysed by imidazoleglycerol-phosphate dehydratase / histidinol-phosphatase: Prede_1796.
(9) L-Histidinol => L-Histidinal. L-Histidinol + NAD+ <=> L-Histidinal + NADH + H+ (R03012, EC 1.1.1.23). Catalysed by histidinol dehydrogenase: Prede_0673.
(10) L-Histidinal => L-Histidine. L-Histidinal + H2O + NAD+ <=> L-Histidine + NADH + H+ (R01163, EC 1.1.1.23). Catalysed by histidinol dehydrogenase: Prede_0673.

Reaction sequence 3
(1) L-Aspartate => 4-Phospho-L-aspartate. ATP + L-Aspartate <=> ADP + 4-Phospho-L-aspartate (R00480, EC 2.7.2.4). Catalysed by aspartate kinase: Prede_0596; bifunctional aspartokinase / homoserine dehydrogenase 1: Prede_2299.
(2) 4-Phospho-L-aspartate => L-Aspartate 4-semialdehyde. L-Aspartate 4-semialdehyde + Orthophosphate + NADP+ <=> 4-Phospho-L-aspartate + NADPH + H+ (R02291, EC 1.2.1.11). Catalysed by aspartate-semialdehyde dehydrogenase: Prede_1060.
(3) L-Aspartate 4-semialdehyde => (2S,4S)-4-Hydroxy-2,3,4,5-tetrahydrodipicolinate. L-Aspartate 4-semialdehyde + Pyruvate <=> (2S,4S)-4-Hydroxy-2,3,4,5-tetrahydrodipicolinate + H2O (R10147, EC 4.3.3.7). Catalysed by 4-hydroxy-tetrahydrodipicolinate synthase: Prede_1890.
(4) (2S,4S)-4-Hydroxy-2,3,4,5-tetrahydrodipicolinate => 2,3,4,5-Tetrahydrodipicolinate. 2,3,4,5-Tetrahydrodipicolinate + NAD+ + H2O <=> (2S,4S)-4-Hydroxy-2,3,4,5-tetrahydrodipicolinate + NADH + H+ (R04198, EC 1.17.1.8). Catalysed by 4-hydroxy-tetrahydrodipicolinate reductase: Prede_1497. Alternatively: 2,3,4,5-Tetrahydrodipicolinate + NADP+ + H2O <=> (2S,4S)-4-Hydroxy-2,3,4,5-tetrahydrodipicolinate + NADPH + H+ (R04199, EC 1.17.1.8). Catalysed by 4-hydroxy-tetrahydrodipicolinate reductase: Prede_1497.
(5) 2,3,4,5-Tetrahydrodipicolinate => L-2-Amino-6-oxoheptanedioate. L-2-Amino-6-oxoheptanedioate <=> 2,3,4,5-Tetrahydrodipicolinate + H2O (R04336). Non-enzymatic.
(6) L-2-Amino-6-oxoheptanedioate => meso-2,6-Diaminoheptanedioate. meso-2,6-Diaminoheptanedioate + NADP+ + H2O <=> L-2-Amino-6-oxoheptanedioate + Ammonia + NADPH + H+ (R02755, EC 1.4.1.16). Catalysed by diaminopimelate dehydrogenase: Prede_0951.
(7) meso-2,6-Diaminoheptanedioate => L-Lysine. meso-2,6-Diaminoheptanedioate <=> L-Lysine + CO2 (R00451, EC 4.1.1.20). Catalysed by diaminopimelate decarboxylase: Prede_0597.

Reaction sequence 4
(1) Chorismate => Anthranilate. Chorismate + Ammonia <=> Anthranilate + Pyruvate + H2O (R00985, EC 4.1.3.27). Catalysed by anthranilate synthase component I: Prede_2062; anthranilate synthase component II: Prede_2061. Alternatively: Chorismate + L-Glutamine <=> Anthranilate + Pyruvate + L-Glutamate (R00986, EC 4.1.3.27). Catalysed by anthranilate synthase component I: Prede_2062; anthranilate synthase component II: Prede_2061.
(2) Anthranilate => N-(5-Phospho-D-ribosyl)anthranilate. N-(5-Phospho-D-ribosyl)anthranilate + Diphosphate <=> Anthranilate + 5-Phospho-alpha-D-ribose 1-diphosphate (R01073, EC 2.4.2.18). Catalysed by anthranilate phosphoribosyltransferase: Prede_2067.
(3) N-(5-Phospho-D-ribosyl)anthranilate <=> 1-(2-Carboxyphenylamino)-1-deoxy-D-ribulose 5-phosphate (R03509, EC 5.3.1.24). Catalysed by phosphoribosylanthranilate isomerase: Prede_2065.
(4) 1-(2-Carboxyphenylamino)-1-deoxy-D-ribulose 5-phosphate => Indoleglycerol phosphate. 1-(2-Carboxyphenylamino)-1-deoxy-D-ribulose 5-phosphate <=> Indoleglycerol phosphate + CO2 + H2O (R03508, EC 4.1.1.48). Catalysed by indole-3-glycerol phosphate synthase: Prede_2066.
(5) Indoleglycerol phosphate => L-Tryptophan. L-Serine + Indoleglycerol phosphate <=> L-Tryptophan + D-Glyceraldehyde 3-phosphate + H2O (R02722, EC 4.2.1.20). Catalysed by tryptophan synthase alpha chain: Prede_2064; tryptophan synthase beta chain: Prede_2063; tryptophan synthase beta chain: Prede_0429.

Reaction sequence 5
(1) Pyruvate => (R)-2-Methylmalate. Acetyl-CoA + Pyruvate + H2O <=> (R)-2-Methylmalate + CoA (R07399, EC 2.3.3.21). Catalysed by (R)-citramalate synthase: Prede_0774.
(2) (R)-2-Methylmalate => 2-Methylmaleate. (R)-2-Methylmalate <=> 2-Methylmaleate + H2O (R03896, EC 4.2.1.35). Catalysed by 3-isopropylmalate/(R)-2-methylmalate dehydratase large subunit: Prede_0776; 3-isopropylmalate/(R)-2-methylmalate dehydratase small subunit: Prede_0775.
(3) 2-Methylmaleate => D-erythro-3-Methylmalate. 2-Methylmaleate + H2O <=> D-erythro-3-Methylmalate (R03898, EC 4.2.1.35). Catalysed by 3-isopropylmalate/(R)-2-methylmalate dehydratase large subunit: Prede_0776; 3-isopropylmalate/(R)-2-methylmalate dehydratase small subunit: Prede_0775.
(4) D-erythro-3-Methylmalate => 2-Oxobutanoate. 2-Oxobutanoate + CO2 + NADH + H+ <=> D-erythro-3-Methylmalate + NAD+ (R00994, EC 1.1.1.85). Catalysed by 3-isopropylmalate dehydrogenase: Prede_0773.

Reaction sequence 6
(1) 3-Phospho-D-glycerate <=> 3-Phosphonooxypyruvate. 3-Phospho-D-glycerate + NAD+ <=> 3-Phosphonooxypyruvate + NADH + H+ (R01513, EC 1.1.1.95). Catalysed by D-3-phosphoglycerate dehydrogenase / 2-oxoglutarate reductase: Prede_0569.
(2) 3-Phosphonooxypyruvate <=> O-Phospho-L-serine. O-Phospho-L-serine + 2-Oxoglutarate <=> 3-Phosphonooxypyruvate + L-Glutamate (R04173, EC 2.6.1.52). Catalysed by phosphoserine aminotransferase: Prede_0570.
(3) O-Phospho-L-serine => L-Serine. O-Phospho-L-serine + H2O <=> L-Serine + Orthophosphate (R00582, EC 3.1.3.3). Catalysed by phosphoserine phosphatase: Prede_0517.

Reaction sequence 7
(1) Oxaloacetate + Acetyl-CoA => Citrate. Citrate + CoA <=> Acetyl-CoA + H2O + Oxaloacetate (R00351, EC 2.3.3.1). Catalysed by citrate synthase: Prede_2250.
(2) Citrate => Isocitrate. Citrate <=> cis-Aconitate + H2O (R01325, EC 4.2.1.3). Catalysed by aconitate hydratase: Prede_2249. Then: Isocitrate <=> cis-Aconitate + H2O (R01900, EC 4.2.1.3). Catalysed by aconitate hydratase: Prede_2249. Alternatively: Citrate <=> Isocitrate (R01324, EC 4.2.1.3). Catalysed by aconitate hydratase: Prede_2249.
(3) Isocitrate => 2-Oxoglutarate. Isocitrate + NADP+ <=> Oxalosuccinate + NADPH + H+ (R01899, EC 1.1.1.42). Catalysed by isocitrate dehydrogenase: Prede_1103. Then: Oxalosuccinate <=> 2-Oxoglutarate + CO2 (R00268, EC 1.1.1.42). Catalysed by isocitrate dehydrogenase: Prede_1103. Alternatively: Isocitrate + NADP+ <=> 2-Oxoglutarate + CO2 + NADPH + H+ (R00267, EC 1.1.1.42). Catalysed by isocitrate dehydrogenase: Prede_1103.

Reaction sequence 8
(1) L-Glutamate => L-Glutamyl 5-phosphate. ATP + L-Glutamate <=> ADP + L-Glutamyl 5-phosphate (R00239, EC 2.7.2.11). Catalysed by glutamate 5-kinase: Prede_0151.
(2) L-Glutamyl 5-phosphate => L-Glutamate 5-semialdehyde. L-Glutamate 5-semialdehyde + Orthophosphate + NADP+ <=> L-Glutamyl 5-phosphate + NADPH + H+ (R03313, EC 1.2.1.41). Catalysed by glutamate-5-semialdehyde dehydrogenase: Prede_0150.
(3) L-Glutamate 5-semialdehyde => (S)-1-Pyrroline-5-carboxylate. L-Glutamate 5-semialdehyde <=> (S)-1-Pyrroline-5-carboxylate + H2O (R03314). Non-enzymatic.
(4) (S)-1-Pyrroline-5-carboxylate => L-Proline. L-Proline + NADP+ <=> (S)-1-Pyrroline-5-carboxylate + NADPH + H+ (R01251, EC 1.5.1.2). Catalysed by pyrroline-5-carboxylate reductase: Prede_0154.

Reaction sequence 9
(1) L-Serine => O-Acetyl-L-serine. L-Serine + Acetyl-CoA <=> O-Acetyl-L-serine + CoA (R00586, EC 2.3.1.30). Catalysed by serine O-acetyltransferase: Prede_1100, Prede_1701, Prede_2112.
(2) O-Acetyl-L-serine + Hydrogen sulfide => L-Cysteine. O-Acetyl-L-serine + Hydrogen sulfide <=> L-Cysteine + Acetate (R00897, EC 2.5.1.47). Catalysed by cysteine synthase: Prede_0975.

Reaction sequence 10 (genes listed for only part of it)
(1) L-Aspartate => 4-Phospho-L-aspartate. Reaction R00480 (Prede_0596, Prede_2299), as in step 1 of reaction sequence 3.
(2) 4-Phospho-L-aspartate => L-Aspartate 4-semialdehyde. Reaction R02291 (Prede_1060), as in step 2 of reaction sequence 3.
(3) L-Aspartate 4-semialdehyde => L-Homoserine. L-Homoserine + NAD+ <=> L-Aspartate 4-semialdehyde + NADH + H+ (R01773, EC 1.1.1.3). Catalysed by bifunctional aspartokinase / homoserine dehydrogenase 1: Prede_2299. Alternatively: L-Homoserine + NADP+ <=> L-Aspartate 4-semialdehyde + NADPH + H+ (R01775, EC 1.1.1.3). Catalysed by bifunctional aspartokinase / homoserine dehydrogenase 1: Prede_2299.
(4) L-Homoserine => O-Succinyl-L-homoserine. Succinyl-CoA + L-Homoserine <=> CoA + O-Succinyl-L-homoserine (R01777, EC 2.3.1.46). Catalysed by homoserine O-succinyltransferase/O-acetyltransferase: Prede_2089.
(5) O-Succinyl-L-homoserine => L-Cystathionine. Reaction R03260. No gene is listed for this step.
(6) From the product of step 3: L-Homoserine => O-Phospho-L-homoserine. Reaction R01771. No gene is listed for this step.
(7) O-Phospho-L-homoserine => L-Cystathionine. Reaction R13363. No gene is listed for this step.
(8) L-Cystathionine => L-Homocysteine. L-Cystathionine + H2O <=> L-Homocysteine + Ammonia + Pyruvate (R01286, EC 4.4.1.13). Catalysed by cysteine-S-conjugate beta-lyase: Prede_0191, Prede_1613.
(9) L-Homocysteine => L-Methionine. 5-Methyltetrahydrofolate + L-Homocysteine <=> Tetrahydrofolate + L-Methionine (R00946, EC 2.1.1.13). Catalysed by 5-methyltetrahydrofolate--homocysteine methyltransferase: Prede_0762.

Reaction sequence 11 (genes listed for only part of it)
(1) L-Glutamate => N-Acetyl-L-glutamate. Reaction R00259. No gene is listed for this step.
(2) N-Acetyl-L-glutamate => N-Acetyl-L-glutamate 5-phosphate. ATP + N-Acetyl-L-glutamate <=> ADP + N-Acetyl-L-glutamate 5-phosphate (R02649, EC 2.7.2.8). Catalysed by acetylglutamate kinase: Prede_0025.
(3) N-Acetyl-L-glutamate 5-phosphate => N-Acetyl-L-glutamate 5-semialdehyde. N-Acetyl-L-glutamate 5-semialdehyde + Orthophosphate + NADP+ <=> N-Acetyl-L-glutamate 5-phosphate + NADPH + H+ (R03443, EC 1.2.1.38). Catalysed by N-acetyl-gamma-glutamyl-phosphate reductase: Prede_0157.
(4) N-Acetyl-L-glutamate 5-semialdehyde => N-Acetylornithine. N-Acetylornithine + 2-Oxoglutarate <=> N-Acetyl-L-glutamate 5-semialdehyde + L-Glutamate (R02283, EC 2.6.1.11). Catalysed by acetylornithine/N-succinyldiaminopimelate aminotransferase: Prede_0156.
(5) N-Acetylornithine + Carbamoyl phosphate => N-Acetyl-L-citrulline. Reaction R07245. No gene is listed for this step.
(6) N-Acetyl-L-citrulline => L-Citrulline. N-Acetyl-L-citrulline + H2O <=> Acetate + L-Citrulline (R09107, EC 3.5.1.16). Catalysed by acetylornithine deacetylase: Prede_0115.
(7) L-Citrulline + L-Aspartate => N-(L-Arginino)succinate. ATP + L-Citrulline + L-Aspartate <=> AMP + Diphosphate + N-(L-Arginino)succinate (R01954, EC 6.3.4.5). Catalysed by argininosuccinate synthase: Prede_0159.
(8) N-(L-Arginino)succinate => L-Arginine + Fumarate. N-(L-Arginino)succinate <=> Fumarate + L-Arginine (R01086, EC 4.3.2.1). Catalysed by argininosuccinate lyase: Prede_1212.

Reaction sequence 12 (genes listed for only part of it)
(1) Phosphoenolpyruvate + D-Erythrose 4-phosphate => 2-Dehydro-3-deoxy-D-arabino-heptonate 7-phosphate. Reaction R01826. No gene is listed for this step.
(2) 2-Dehydro-3-deoxy-D-arabino-heptonate 7-phosphate => 3-Dehydroquinate. 2-Dehydro-3-deoxy-D-arabino-heptonate 7-phosphate <=> 3-Dehydroquinate + Orthophosphate (R03083, EC 4.2.3.4). Catalysed by 3-dehydroquinate synthase: Prede_1593.
(3) 3-Dehydroquinate => 3-Dehydroshikimate. 3-Dehydroquinate <=> 3-Dehydroshikimate + H2O (R03084, EC 4.2.1.10). Catalysed by 3-dehydroquinate dehydratase II: Prede_1333.
(4) 3-Dehydroshikimate => Shikimate. Reaction R02413. No gene is listed for this step.
(5) Shikimate => Shikimate 3-phosphate. ATP + Shikimate <=> ADP + Shikimate 3-phosphate (R02412, EC 2.7.1.71). Catalysed by shikimate kinase: Prede_0027.
(6) Shikimate 3-phosphate => 5-O-(1-Carboxyvinyl)-3-phosphoshikimate. Phosphoenolpyruvate + Shikimate 3-phosphate <=> Orthophosphate + 5-O-(1-Carboxyvinyl)-3-phosphoshikimate (R03460, EC 2.5.1.19). Catalysed by 3-phosphoshikimate 1-carboxyvinyltransferase: Prede_0378.
(7) 5-O-(1-Carboxyvinyl)-3-phosphoshikimate => Chorismate. 5-O-(1-Carboxyvinyl)-3-phosphoshikimate <=> Chorismate + Orthophosphate (R01714, EC 4.2.3.5). Catalysed by chorismate synthase: Prede_0861.

Reaction sequence 13 (genes listed for only part of it)
(1) Glycerone phosphate <=> D-Glyceraldehyde 3-phosphate. Reaction R01015. No gene is listed for this step.
(2) D-Glyceraldehyde 3-phosphate <=> 3-Phospho-D-glyceroyl phosphate. D-Glyceraldehyde 3-phosphate + Orthophosphate + NAD+ <=> 3-Phospho-D-glyceroyl phosphate + NADH + H+ (R01061, EC 1.2.1.12). Catalysed by glyceraldehyde 3-phosphate dehydrogenase (phosphorylating): Prede_2155.
(3) 3-Phospho-D-glyceroyl phosphate <=> 3-Phospho-D-glycerate. ATP + 3-Phospho-D-glycerate <=> ADP + 3-Phospho-D-glyceroyl phosphate (R01512, EC 2.7.2.3). Catalysed by phosphoglycerate kinase: Prede_0400.
(4) 3-Phospho-D-glycerate <=> 2-Phospho-D-glycerate. 2-Phospho-D-glycerate <=> 3-Phospho-D-glycerate (R01518, EC 5.4.2.11, 5.4.2.12). Catalysed by 2,3-bisphosphoglycerate-independent phosphoglycerate mutase: Prede_0083; 2,3-bisphosphoglycerate-dependent phosphoglycerate mutase: Prede_0342; 2,3-bisphosphoglycerate-independent phosphoglycerate mutase: Prede_2298.
(5) 2-Phospho-D-glycerate <=> Phosphoenolpyruvate. 2-Phospho-D-glycerate <=> Phosphoenolpyruvate + H2O (R00658, EC 4.2.1.11). Catalysed by enolase 1/2/3: Prede_0704.
(6) Phosphoenolpyruvate => Pyruvate. ATP + Pyruvate <=> ADP + Phosphoenolpyruvate (R00200, EC 2.7.1.40). Catalysed by pyruvate kinase: Prede_2293.

Reaction sequence 14 (genes listed for only part of it)
(1) D-Fructose 6-phosphate + D-Glyceraldehyde 3-phosphate <=> D-Erythrose 4-phosphate + D-Xylulose 5-phosphate (R01067, EC 2.2.1.1). Catalysed by transketolase: Prede_1738.
(2) D-Erythrose 4-phosphate + D-Fructose 6-phosphate <=> Sedoheptulose 7-phosphate + D-Glyceraldehyde 3-phosphate. Reaction R08575. No gene is listed for this step.
(3) Sedoheptulose 7-phosphate + D-Glyceraldehyde 3-phosphate <=> D-Ribose 5-phosphate + D-Xylulose 5-phosphate (R01641, EC 2.2.1.1). Catalysed by transketolase: Prede_1738.
(4) D-Xylulose 5-phosphate <=> D-Ribulose 5-phosphate. D-Ribulose 5-phosphate <=> D-Xylulose 5-phosphate (R01529, EC 5.1.3.1). Catalysed by ribulose-phosphate 3-epimerase: Prede_2151.
(5) D-Ribulose 5-phosphate <=> D-Ribose 5-phosphate. D-Ribose 5-phosphate <=> D-Ribulose 5-phosphate (R01056, EC 5.3.1.6). Catalysed by ribose 5-phosphate isomerase B: Prede_1739.

Reaction sequence 15
(1) Chorismate <=> Prephenate (R01715, EC 5.4.99.5). Catalysed by chorismate mutase: Prede_0823.
(2) Prephenate => Phenylpyruvate. Prephenate <=> Phenylpyruvate + H2O + CO2 (R01373, EC 4.2.1.51). Catalysed by prephenate dehydratase: Prede_0825.
(3) Phenylpyruvate => L-Phenylalanine. L-Phenylalanine + 2-Oxoglutarate <=> Phenylpyruvate + L-Glutamate (R00694, EC 2.6.1.1, 2.6.1.9). Catalysed by aspartate aminotransferase: Prede_0298, Prede_0536; histidinol-phosphate aminotransferase: Prede_0674.

Reaction sequence 16 (genes listed for only part of it)
(1) L-Methionine => S-Adenosyl-L-methionine. Orthophosphate + Diphosphate + S-Adenosyl-L-methionine <=> ATP + L-Methionine + H2O (R00177, EC 2.5.1.6). Catalysed by S-adenosylmethionine synthetase: Prede_1329.
(2) S-Adenosyl-L-methionine => S-Adenosyl-L-homocysteine. Reaction R10404. No gene is listed for this step.
(3) S-Adenosyl-L-homocysteine => S-Ribosyl-L-homocysteine. S-Adenosyl-L-homocysteine + H2O <=> S-Ribosyl-L-homocysteine + Adenine (R00194, EC 3.2.2.9). Catalysed by adenosylhomocysteine nucleosidase: Prede_2703.
(4) S-Ribosyl-L-homocysteine => L-Homocysteine. S-Ribosyl-L-homocysteine <=> (S)-4,5-Dihydroxypentane-2,3-dione + L-Homocysteine (R01291, EC 4.4.1.21). Catalysed by S-ribosylhomocysteine lyase: Prede_2704.
(5) L-Homocysteine => L-Cystathionine. Reaction R10305. No gene is listed for this step.
(6) L-Cystathionine => L-Cysteine. Reaction R01001. No gene is listed for this step.

Reaction sequence 17 (genes listed for only part of it)
(1) D-Ribulose 5-phosphate + Formaldehyde <=> D-arabino-Hex-3-ulose 6-phosphate. Reaction R05338. No gene is listed for this step.
(2) D-arabino-Hex-3-ulose 6-phosphate <=> D-Fructose 6-phosphate. Reaction R05339. No gene is listed for this step.
(3) D-Fructose 6-phosphate <=> D-Fructose 1,6-bisphosphate. ATP + D-Fructose 6-phosphate <=> ADP + D-Fructose 1,6-bisphosphate (R00756, EC 2.7.1.11). Catalysed by 6-phosphofructokinase 1: Prede_2642.
(4) D-Fructose 1,6-bisphosphate <=> D-Glyceraldehyde 3-phosphate. D-Fructose 1,6-bisphosphate <=> Glycerone phosphate + D-Glyceraldehyde 3-phosphate (R01068, EC 4.1.2.13). Catalysed by fructose-bisphosphate aldolase, class II: Prede_0276.

Further reactions
N-Succinyl-2-L-amino-6-oxoheptanedioate => N-Succinyl-LL-2,6-diaminoheptanedioate. N-Succinyl-LL-2,6-diaminoheptanedioate + 2-Oxoglutarate <=> N-Succinyl-2-L-amino-6-oxoheptanedioate + L-Glutamate (R04475, EC 2.6.1.17). Catalysed by acetylornithine/N-succinyldiaminopimelate aminotransferase: Prede_0156.
2,3,4,5-Tetrahydrodipicolinate => LL-2,6-Diaminoheptanedioate. LL-2,6-Diaminoheptanedioate + 2-Oxoglutarate <=> 2,3,4,5-Tetrahydrodipicolinate + L-Glutamate + H2O (R07613, EC 2.6.1.83). Catalysed by LL-diaminopimelate aminotransferase: Prede_0824.
N-Acetylornithine => L-Ornithine. N-Acetylornithine + H2O <=> Acetate + L-Ornithine (R00669, EC 3.5.1.16). Catalysed by acetylornithine deacetylase: Prede_0115.
O-Phospho-L-homoserine => L-Threonine. O-Phospho-L-homoserine + H2O <=> L-Threonine + Orthophosphate (R01466, EC 4.2.3.1). Catalysed by threonine synthase: Prede_2297.
3-(4-Hydroxyphenyl)pyruvate => L-Tyrosine. L-Tyrosine + 2-Oxoglutarate <=> 3-(4-Hydroxyphenyl)pyruvate + L-Glutamate (R00734, EC 2.6.1.1, 2.6.1.9). Catalysed by aspartate aminotransferase: Prede_0298, Prede_0536; histidinol-phosphate aminotransferase: Prede_0674.
L-Arogenate => L-Phenylalanine. L-Arogenate <=> L-Phenylalanine + H2O + CO2 (R00691, EC 4.2.1.51). Catalysed by prephenate dehydratase: Prede_0825.
D-Ribose 5-phosphate => 5-Phospho-alpha-D-ribose 1-diphosphate. ATP + D-Ribose 5-phosphate <=> AMP + 5-Phospho-alpha-D-ribose 1-diphosphate (R01049, EC 2.7.6.1). Catalysed by ribose-phosphate pyrophosphokinase: Prede_0414.
Pyruvate => Oxaloacetate. ATP + Pyruvate + HCO3- <=> ADP + Orthophosphate + Oxaloacetate (R00344, EC 6.4.1.1). Catalysed by pyruvate carboxylase subunit B: Prede_1608.
3-Methyl-2-oxobutanoic acid => alpha-Isopropylmalate. alpha-Isopropylmalate + CoA <=> Acetyl-CoA + 3-Methyl-2-oxobutanoic acid + H2O (R01213, EC 2.3.3.13). Catalysed by 2-isopropylmalate synthase: Prede_0777.
alpha-Isopropylmalate => (2R,3S)-3-Isopropylmalate. (2R,3S)-3-Isopropylmalate <=> alpha-Isopropylmalate (R10170, EC 4.2.1.33). Catalysed by 3-isopropylmalate/(R)-2-methylmalate dehydratase large subunit: Prede_0776; 3-isopropylmalate/(R)-2-methylmalate dehydratase small subunit: Prede_0775.
(2R,3S)-3-Isopropylmalate => 4-Methyl-2-oxopentanoate. (2R,3S)-3-Isopropylmalate + NAD+ <=> 4-Methyl-2-oxopentanoate + CO2 + NADH + H+ (R10052, EC 1.1.1.85). Catalysed by 3-isopropylmalate dehydrogenase: Prede_0773.
L-Aspartate <=> Oxaloacetate. L-Aspartate + 2-Oxoglutarate <=> Oxaloacetate + L-Glutamate (R00355, EC 2.6.1.1). Catalysed by aspartate aminotransferase: Prede_0298, Prede_0536.
L-Aspartate => L-Asparagine. ATP + L-Aspartate + Ammonia <=> AMP + Diphosphate + L-Asparagine (R00483, EC 6.3.1.1). Catalysed by aspartate--ammonia ligase: Prede_0487.
L-Glutamate => L-Glutamine. ATP + L-Glutamate + Ammonia <=> ADP + Orthophosphate + L-Glutamine (R00253, EC 6.3.1.2). Catalysed by glutamine synthetase: Prede_1162, Prede_1543.
L-Glutamine => L-Glutamate. 2 L-Glutamate + NADP+ <=> L-Glutamine + 2-Oxoglutarate + NADPH + H+ (R00114, EC 1.4.1.13). Catalysed by glutamate synthase (NADPH) small chain: Prede_0787, Prede_1640.
L-Threonine <=> Glycine. L-Threonine <=> Glycine + Acetaldehyde (R00751, EC 4.1.2.48). Catalysed by threonine aldolase: Prede_0148.
Glycine <=> L-Serine. 5,10-Methylenetetrahydrofolate + Glycine + H2O <=> Tetrahydrofolate + L-Serine (R00945, EC 2.1.2.1). Catalysed by glycine hydroxymethyltransferase: Prede_0759.
L-Serine => Pyruvate. L-Serine <=> Pyruvate + Ammonia (R00220, EC 4.3.1.17). Catalysed by L-serine dehydratase: Prede_0918.
(S)-1-Pyrroline-5-carboxylate => L-Proline. L-Proline + NAD+ <=> (S)-1-Pyrroline-5-carboxylate + NADH + H+ (R01248, EC 1.5.1.2). Catalysed by pyrroline-5-carboxylate reductase: Prede_0154.
O-Phospho-L-serine => L-Cysteine. O-Phospho-L-serine + Hydrogen sulfide <=> L-Cysteine + Orthophosphate (R07274, EC 2.5.1.47). Catalysed by cysteine synthase: Prede_0975.
L-Histidinol => L-Histidine. L-Histidinol + 2 NAD+ + H2O <=> L-Histidine + 2 NADH + 2 H+ (R01158, EC 1.1.1.23). Catalysed by histidinol dehydrogenase: Prede_0673.
L-Leucine <=> 4-Methyl-2-oxopentanoate. L-Leucine + 2-Oxoglutarate <=> 4-Methyl-2-oxopentanoate + L-Glutamate (R01090, EC 2.6.1.42). Catalysed by branched-chain amino acid aminotransferase: Prede_0441.

The pathway described above: Biosynthesis of amino acids - Prevotella dentalis
KEGG pathway pdt01230
Class: Pathway map

Modules complete in this genome
Lysine biosynthesis, DAP dehydrogenase pathway, aspartate => lysine (M00526)
Valine/isoleucine biosynthesis, pyruvate => valine / 2-oxobutanoate => isoleucine (M00019)
Serine biosynthesis, glycerate-3P => serine (M00020)
Cysteine biosynthesis, serine => cysteine (M00021)
Tryptophan biosynthesis, chorismate => tryptophan (M00023)
Histidine biosynthesis, PRPP => histidine (M00026)
Citrate cycle, first carbon oxidation, oxaloacetate => 2-oxoglutarate (M00010)
PRPP biosynthesis, ribose-5P => PRPP (M00005)
Proline biosynthesis, glutamate => proline (M00015)
Isoleucine biosynthesis, pyruvate => 2-oxobutanoate (M00535)
Leucine biosynthesis, 2-oxoisovalerate => 2-oxoisocaproate (M00432)
